Alternate Carbon, Levulinate Metabolism in an organism or community that the file does not name
Subsystem of microbacterium_CSC_031_model annotated_curated (pnnl-predictive-phenomics/concerto), a genome-scale metabolic model of an organism or community that the file does not name. It holds 7 reactions.
The model file names no subsystems; reactions are grouped by the subsystem or pathway that their identifiers have in BiGG, VMH, KEGG or MetaCyc, so a group may be only a fragment of its pathway.

1. Levulinate CoA ligase (R_LEVUACOAL)
   4 Oxopentanoate + ATP + CoA => 4 Oxopentanoyl CoA + AMP + Diphosphate  (C_c)

2. 4 Oxopentanoyl CoA 4 dehydrogenase (NAD) (R_4OXPTCOADHx)
   4 Oxopentanoyl CoA [C_c] + H+ [cytosol] + NADH [C_c] => 4 Hydroxypentanoyl CoA [C_c] + NAD+ [C_c]

3. 4 Hydroxypentanoyl CoA kinase (R_4HPTNCOAK)
   4 Hydroxypentanoyl CoA [C_c] + ATP [C_c] => 4 Phosphooxypentanoyl CoA [C_c] + ADP [C_c] + H+ [cytosol]

4. 4 (Phosphooxy pentanoyl CoA mutase (R_4POPCOAM)
   4 Phosphooxypentanoyl CoA => 3 Pentenoyl CoA + Phosphate  (C_c)

5. 4 (Phosphooxy pentanoyl CoA mutase (R_4POPCOAM2)
   3 Pentenoyl CoA <=> 2 Pentenoyl CoA  (C_c)

6. 4 (Phosphooxy pentanoyl CoA mutase (R_4POPCOAM3)
   2 Pentenoyl CoA [C_c] + H2O [cytosol] => 3-Hydroxypentoyl-CoA [C_c]

7. 4 Oxopentanoyl CoA 4 dehydrogenase (NADP) (R_4OXPTCOADHy)
   4 Oxopentanoyl CoA [C_c] + H+ [cytosol] + NADPH [cytosol] => 4 Hydroxypentanoyl CoA [C_c] + NADP+ [cytosol]